Cardiolipin Biosynthesis CL(i-12:0/i-22:0/i-24:0/18:2(9Z,11Z)) (SMP0054598, PW055506)

Organism: Homo sapiens
Category: Disease

Description
Cardiolipin (CL) is an important component of the inner mitochondrial membrane where it constitutes about 20% of the total lipid composition. It is essential for the optimal function of numerous enzymes that are involved in mitochondrial energy metabolism. (Wikipedia) Cardiolipin biosynthesis occurs mainly in the mitochondria, but there also exists an alternative synthesis route for CDP-diacylglycerol that takes place in the endoplasmic reticulum. This second route may supplement this pathway. All membrane-localized enzymes are coloured dark green in the image. First, dihydroxyacetone phosphate (or glycerone phosphate) from glycolysis is used by the cytosolic enzyme glycerol-3-phosphate dehydrogenase [NAD(+)] to synthesize sn-glycerol 3-phosphate. Second, the mitochondrial outer membrane enzyme glycerol-3-phosphate acyltransferase esterifies an acyl-group to the sn-1 position of sn-glycerol 3-phosphate to form 1-acyl-sn-glycerol 3-phosphate (lysophosphatidic acid or LPA). Third, the enzyme 1-acyl-sn-glycerol-3-phosphate acyltransferase converts LPA into phosphatidic acid (PA or 1,2-diacyl-sn-glycerol 3-phosphate) by esterifying an acyl-group to the sn-2 position of the glycerol backbone. PA is then transferred to the inner mitochondrial membrane to continue cardiolipin synthesis. Fourth, magnesium-dependent phosphatidate cytidylyltransferase catalyzes the conversion of PA into CDP-diacylglycerol. Fifth, CDP-diacylglycerol--glycerol-3-phosphate 3-phosphatidyltransferase synthesizes phosphatidylglycerophosphate (PGP). Sixth, phosphatidylglycerophosphatase and protein-tyrosine phosphatase dephosphorylates PGP to form phosphatidylglycerol (PG). Last, cardiolipin synthase catalyzes the synthesis of cardiolipin by transferring a phosphatidyl group from a second CDP-diacylglycerol to PG. It requires a divalent metal cation cofactor. Newly synthesized cardiolipins undergo remodeling, a process carried out by the enzyme tafazzin. A mutated tafazzin gene disrupts this post-synthetic remodeling and causes Barth syndrome (BTHS), an X-linked human disease (PMID: 16973164). BTHS patients seem to lack acyl specificity and consequently, many potential cardiolipin species can exist (PMID: 16226238).

Proteins
Phosphatidate cytidylyltransferase 2 (CDS2, O95674); Cardiolipin synthase (CRLS1, Q9UJA2); CDP-diacylglycerol--glycerol-3-phosphate 3-phosphatidyltransferase, mitochondrial (PGS1, Q32NB8); Glycerol-3-phosphate acyltransferase 1, mitochondrial (GPAM, Q9HCL2); Glycerol-3-phosphate dehydrogenase [NAD(+)], cytoplasmic (GPD1, P21695); Phosphatidylglycerophosphatase and protein-tyrosine phosphatase 1 (PTPMT1, Q8WUK0); 1-acyl-sn-glycerol-3-phosphate acyltransferase epsilon (AGPAT5, Q9NUQ2)

Metabolites
CDP-DG(i-12:0/i-22:0); CDP-DG(i-24:0/18:2(9Z,11Z)); CL(i-12:0/i-22:0/i-24:0/18:2(9Z,11Z)); Coenzyme A; Cytidine monophosphate; Cytidine triphosphate; Dihydroxyacetone phosphate; Glycerol 3-phosphate; Hydrogen Ion; Isodocosanoyl-CoA; Isododecanoyl-CoA; LPA(i-12:0/0:0); NAD; NADH; PA(i-12:0/i-22:0); PG(i-12:0/i-22:0); PGP(i-12:0/i-22:0); Phosphate; Pyrophosphate; Water

Steps
1. NADH + Dihydroxyacetone phosphate + Hydrogen Ion => NAD + Glycerol 3-phosphate; catalyst: Glycerol-3-phosphate dehydrogenase [NAD(+)], cytoplasmic (GPD1)
2. Isododecanoyl-CoA + Glycerol 3-phosphate => Coenzyme A + LPA(i-12:0/0:0); catalyst: Glycerol-3-phosphate acyltransferase 1, mitochondrial (GPAM)
3. LPA(i-12:0/0:0) + Isodocosanoyl-CoA => Coenzyme A + PA(i-12:0/i-22:0); catalyst: 1-acyl-sn-glycerol-3-phosphate acyltransferase epsilon (AGPAT5)
4. PA(i-12:0/i-22:0) + Cytidine triphosphate => CDP-DG(i-12:0/i-22:0) + Pyrophosphate; catalyst: Phosphatidate cytidylyltransferase 2 (CDS2); EC 2.7.7.41
5. CDP-DG(i-12:0/i-22:0) + Glycerol 3-phosphate => Cytidine monophosphate + PGP(i-12:0/i-22:0); catalyst: CDP-diacylglycerol--glycerol-3-phosphate 3-phosphatidyltransferase, mitochondrial (PGS1); EC 2.7.8.5
6. Water + PGP(i-12:0/i-22:0) => PG(i-12:0/i-22:0) + Phosphate; catalyst: Phosphatidylglycerophosphatase and protein-tyrosine phosphatase 1 (PTPMT1)
7. PG(i-12:0/i-22:0) + CDP-DG(i-24:0/18:2(9Z,11Z)) => Cytidine monophosphate + CL(i-12:0/i-22:0/i-24:0/18:2(9Z,11Z)); catalyst: Cardiolipin synthase (CRLS1)

Linked pathways
Glycolysis via Dihydroxyacetone phosphate

References
PMID 16678169, PMID 21173190, PMID 22409430, PMID 18238778, PMID 16460752, PMID 24549054, PMID 7772607, PMID 14702039, PMID 17974005